A KEGG organism pathway
Organism: Paraglaciecola hydrolytica S66
Genes are placed on KEGG's reference pathway by orthology. The organism may not use every step.
Only part of this genome's gene assignments is listed here.

Reactions
  dTMP => dTDP. ATP + dTMP <=> ADP + dTDP (R02094, EC 2.7.4.9). Catalysed by dTMP kinase: AX660_11155.
  Xanthosine 5'-phosphate => GMP. ATP + Xanthosine 5'-phosphate + Ammonia <=> AMP + Diphosphate + GMP (R01230, EC 6.3.5.2). Catalysed by GMP synthase (glutamine-hydrolysing): guaA (AX660_02270).
  Xanthosine 5'-phosphate => GMP. ATP + Xanthosine 5'-phosphate + L-Glutamine + H2O <=> AMP + Diphosphate + GMP + L-Glutamate (R01231, EC 6.3.5.2). Catalysed by GMP synthase (glutamine-hydrolysing): guaA.
  dUMP => dUDP. ATP + dUMP <=> ADP + dUDP (R02098, EC 2.7.4.9). Catalysed by dTMP kinase: AX660_11155.

Name of this pathway: Nucleotide metabolism - Paraglaciecola hydrolytica S66
KEGG pathway phyd01232
Class: Pathway map
